Pathway: Carbon metabolism - Lactiplantibacillus plantarum JDM1
KEGG pathway lpj01200
Organism: Lactiplantibacillus plantarum JDM1 (Prokaryotes > Bacteria > Bacilli > Lactiplantibacillus)
Derived from the reference map by orthology, which does not show that the pathway is active here.
Class: Pathway map

Carbon metabolism is the most basic aspect of life. This map presents an overall view of central carbon metabolism, where the number of carbons is shown for each compound denoted by a circle, excluding a cofactor (CoA, CoM, THF, or THMPT) that is replaced by an asterisk. The map contains carbon utilization pathways of glycolysis (map00010), pentose phosphate pathway (map00030), and citrate cycle (map00020), and six known carbon fixation pathways (map00710 and map00720) as well as some pathways of methane metabolism (map00680). The six carbon fixation pathways are: (1) reductive pentose phosphate cycle (Calvin cycle) in plants and cyanobacteria that perform oxygenic photosynthesis, (2) reductive citrate cycle in photosynthetic green sulfur bacteria and some chemolithoautotrophs, (3) 3-hydroxypropionate bi-cycle in photosynthetic green nonsulfur bacteria, two variants of 4-hydroxybutyrate pathways in Crenarchaeota called (4) hydroxypropionate-hydroxybutyrate cycle and (5) dicarboxylate-hydroxybutyrate cycle, and (6) reductive acetyl-CoA pathway in methanogenic bacteria.

Pentose phosphate pathway (Pentose phosphate cycle) (module M00004, complete in this genome)
1) beta-D-Glucose 6-phosphate => D-Glucono-1,5-lactone 6-phosphate. beta-D-Glucose 6-phosphate + NADP+ <=> D-Glucono-1,5-lactone 6-phosphate + NADPH + H+ (R02736, EC 1.1.1.363, 1.1.1.49). Catalysed by glucose-6-phosphate 1-dehydrogenase: gpd (JDM1_2150). Alternatively: beta-D-Glucose 6-phosphate + NAD+ <=> D-Glucono-1,5-lactone 6-phosphate + NADH + H+ (R10907, EC 1.1.1.363). Catalysed by glucose-6-phosphate 1-dehydrogenase: gpd.
2) D-Glucono-1,5-lactone 6-phosphate => 6-Phospho-D-gluconate. D-Glucono-1,5-lactone 6-phosphate + H2O <=> 6-Phospho-D-gluconate (R02035, EC 3.1.1.31). Catalysed by 6-phosphogluconolactonase: JDM1_1856.
3) 6-Phospho-D-gluconate => D-Ribulose 5-phosphate. 6-Phospho-D-gluconate + NADP+ <=> D-Ribulose 5-phosphate + CO2 + NADPH + H+ (R01528, EC 1.1.1.44). Catalysed by 6-phosphogluconate dehydrogenase: gnd1 (JDM1_1059), gnd2 (JDM1_1292). Alternatively: 6-Phospho-D-gluconate + NAD+ <=> D-Ribulose 5-phosphate + CO2 + NADH + H+ (R10221, EC 1.1.1.343). Catalysed by 6-phosphogluconate dehydrogenase: gnd1, gnd2.
4) D-Ribulose 5-phosphate <=> D-Xylulose 5-phosphate (R01529, EC 5.1.3.1). Catalysed by ribulose-phosphate 3-epimerase: rpe (JDM1_1362).
5) From the product of step 3: D-Ribulose 5-phosphate <=> D-Ribose 5-phosphate. D-Ribose 5-phosphate <=> D-Ribulose 5-phosphate (R01056, EC 5.3.1.6). Catalysed by ribose 5-phosphate isomerase A: rpiA2 (JDM1_0317), rpiA1 (JDM1_0541).
6) D-Ribose 5-phosphate + D-Xylulose 5-phosphate <=> Sedoheptulose 7-phosphate + D-Glyceraldehyde 3-phosphate. Sedoheptulose 7-phosphate + D-Glyceraldehyde 3-phosphate <=> D-Ribose 5-phosphate + D-Xylulose 5-phosphate (R01641, EC 2.2.1.1). Catalysed by transketolase: tkt2 (JDM1_0893), tkt4 (JDM1_2824).
7) Sedoheptulose 7-phosphate + D-Glyceraldehyde 3-phosphate <=> D-Erythrose 4-phosphate + D-Fructose 6-phosphate (R08575, EC 2.2.1.2). Catalysed by transaldolase: tal2 (JDM1_2825).
8) D-Erythrose 4-phosphate + D-Xylulose 5-phosphate <=> D-Fructose 6-phosphate + D-Glyceraldehyde 3-phosphate. D-Fructose 6-phosphate + D-Glyceraldehyde 3-phosphate <=> D-Erythrose 4-phosphate + D-Xylulose 5-phosphate (R01067, EC 2.2.1.1). Catalysed by transketolase: tkt2, tkt4.
9) D-Fructose 6-phosphate <=> alpha-D-Glucose 6-phosphate. alpha-D-Glucose 6-phosphate <=> D-Fructose 6-phosphate (R13199, EC 5.3.1.9). Catalysed by glucose-6-phosphate isomerase: pgi (JDM1_2014).
10) alpha-D-Glucose 6-phosphate <=> beta-D-Glucose 6-phosphate (R02739, EC 5.3.1.9). Catalysed by glucose-6-phosphate isomerase: pgi.

Glycolysis (Embden-Meyerhof pathway), glucose => pyruvate (module M00001, complete in this genome)
1) alpha-D-Glucose => alpha-D-Glucose 6-phosphate. ATP + alpha-D-Glucose <=> ADP + alpha-D-Glucose 6-phosphate (R01786, EC 2.7.1.2). Catalysed by glucokinase: glk (JDM1_1318).
2) alpha-D-Glucose 6-phosphate <=> D-Fructose 6-phosphate. Reaction R13199 (pgi), as in step 9 of module M00004.
3) D-Fructose 6-phosphate => D-Fructose 1,6-bisphosphate. ATP + D-Fructose 6-phosphate <=> ADP + D-Fructose 1,6-bisphosphate (R00756, EC 2.7.1.11). Catalysed by 6-phosphofructokinase 1: pfkA (JDM1_1596).
4) D-Fructose 1,6-bisphosphate <=> Glycerone phosphate + D-Glyceraldehyde 3-phosphate (R01068, EC 4.1.2.13). Catalysed by fructose-bisphosphate aldolase, class II: fba (JDM1_0293).
5) Glycerone phosphate <=> D-Glyceraldehyde 3-phosphate. D-Glyceraldehyde 3-phosphate <=> Glycerone phosphate (R01015, EC 5.3.1.1). Catalysed by triosephosphate isomerase (TIM): tpiA (JDM1_0655).
6) D-Glyceraldehyde 3-phosphate <=> 3-Phospho-D-glyceroyl phosphate. D-Glyceraldehyde 3-phosphate + Orthophosphate + NAD+ <=> 3-Phospho-D-glyceroyl phosphate + NADH + H+ (R01061, EC 1.2.1.12). Catalysed by glyceraldehyde 3-phosphate dehydrogenase (phosphorylating): gapB (JDM1_0653).
7) 3-Phospho-D-glyceroyl phosphate <=> 3-Phospho-D-glycerate. ATP + 3-Phospho-D-glycerate <=> ADP + 3-Phospho-D-glyceroyl phosphate (R01512, EC 2.7.2.3). Catalysed by phosphoglycerate kinase: pgk (JDM1_0654).
8) 3-Phospho-D-glycerate <=> 2-Phospho-D-glycerate. 2-Phospho-D-glycerate <=> 3-Phospho-D-glycerate (R01518, EC 5.4.2.11). Catalysed by 2,3-bisphosphoglycerate-dependent phosphoglycerate mutase: pgm2 (JDM1_0538), pmg9 (JDM1_2535).
9) 2-Phospho-D-glycerate <=> Phosphoenolpyruvate. 2-Phospho-D-glycerate <=> Phosphoenolpyruvate + H2O (R00658, EC 4.2.1.11). Catalysed by enolase 1/2/3: enoA1 (JDM1_0656), eno (JDM1_1614).
10) Phosphoenolpyruvate => Pyruvate. ATP + Pyruvate <=> ADP + Phosphoenolpyruvate (R00200, EC 2.7.1.40). Catalysed by pyruvate kinase: pyk (JDM1_1595).

Cysteine biosynthesis, serine => cysteine (module M00021, complete in this genome)
1) L-Serine => O-Acetyl-L-serine. L-Serine + Acetyl-CoA <=> O-Acetyl-L-serine + CoA (R00586, EC 2.3.1.30). Catalysed by serine O-acetyltransferase: cysE (JDM1_0226).
2) O-Acetyl-L-serine + Hydrogen sulfide => L-Cysteine. O-Acetyl-L-serine + Hydrogen sulfide <=> L-Cysteine + Acetate (R00897, EC 2.5.1.47). Catalysed by cysteine synthase: cysK (JDM1_0228).

Phosphate acetyltransferase-acetate kinase pathway, acetyl-CoA => acetate (module M00579, complete in this genome)
1) Acetyl-CoA <=> Acetyl phosphate. Acetyl-CoA + Orthophosphate <=> CoA + Acetyl phosphate (R00230, EC 2.3.1.8). Catalysed by phosphate acetyltransferase: eutD (JDM1_0671).
2) Acetyl phosphate <=> Acetate. ATP + Acetate <=> ADP + Acetyl phosphate (R00315, EC 2.7.2.1). Catalysed by acetate kinase: ack1 (JDM1_0195), ack2 (JDM1_0275), ack3 (JDM1_1879).

Serine biosynthesis, glycerate-3P => serine (module M00020, partly present)
1) 3-Phospho-D-glycerate => 3-Phosphonooxypyruvate. 3-Phospho-D-glycerate + NAD+ <=> 3-Phosphonooxypyruvate + NADH + H+ (R01513, EC 1.1.1.95). Catalysed by D-3-phosphoglycerate dehydrogenase / 2-oxoglutarate reductase: serA1 (JDM1_0188).
2) 3-Phosphonooxypyruvate => O-Phospho-L-serine. O-Phospho-L-serine + 2-Oxoglutarate <=> 3-Phosphonooxypyruvate + L-Glutamate (R04173, EC 2.6.1.52). Catalysed by phosphoserine aminotransferase: serC (JDM1_0189).
3) O-Phospho-L-serine => L-Serine. Reaction R00582. No gene is listed for this step.

Further reactions
Acetyl-CoA => Malonyl-CoA. ATP + Acetyl-CoA + HCO3- <=> ADP + Orthophosphate + Malonyl-CoA (R00742, EC 6.4.1.2). Catalysed by acetyl-CoA carboxylase, biotin carboxylase subunit: accC1 (JDM1_0532), accC2 (JDM1_1411); acetyl-CoA carboxylase carboxyl transferase subunit alpha: accA1 (JDM1_0534), accA2 (JDM1_1413); acetyl-CoA carboxylase carboxyl transferase subunit beta: accD1 (JDM1_0533), accD2 (JDM1_1412); acetyl-CoA carboxylase biotin carboxyl carrier protein: accB3 (JDM1_0324), accB1 (JDM1_0531), accB2 (JDM1_1409).
Fumarate <=> (S)-Malate. (S)-Malate <=> Fumarate + H2O (R01082, EC 4.2.1.2). Catalysed by fumarate hydratase, class II: fumC (JDM1_0917).
Pyruvate => Phosphoenolpyruvate. ATP + Pyruvate + H2O <=> AMP + Phosphoenolpyruvate + Orthophosphate (R00199, EC 2.7.9.2). Catalysed by pyruvate, water dikinase: pps (JDM1_1607).
D-Erythrose 4-phosphate + Glycerone phosphate => Sedoheptulose 1,7-bisphosphate. Sedoheptulose 1,7-bisphosphate <=> Glycerone phosphate + D-Erythrose 4-phosphate (R01829, EC 4.1.2.13). Catalysed by fructose-bisphosphate aldolase, class II: fba.
Pyruvate => Oxaloacetate. ATP + Pyruvate + HCO3- <=> ADP + Orthophosphate + Oxaloacetate (R00344, EC 6.4.1.1). Catalysed by pyruvate carboxylase: pycA (JDM1_1792).
Hydrogen peroxide => Oxygen. 2 Hydrogen peroxide <=> Oxygen + 2 H2O (R00009, EC 1.11.1.6). Catalysed by catalase: kat (JDM1_2859).
Glycine => L-Serine. 5,10-Methylenetetrahydrofolate + Glycine + H2O <=> Tetrahydrofolate + L-Serine (R00945, EC 2.1.2.1). Catalysed by glycine hydroxymethyltransferase: glyA (JDM1_1985).
Glycine => Ammonia. Glycine + Tetrahydrofolate + NAD+ <=> 5,10-Methylenetetrahydrofolate + Ammonia + CO2 + NADH + H+ (R01221, EC 1.4.1.27). Catalysed by dihydrolipoyl dehydrogenase: pdhD (JDM1_1802); glycine cleavage system H protein: gcsH1 (JDM1_0270), gcsH2 (JDM1_1968).
(S)-Malate <=> Pyruvate. (S)-Malate + NAD+ <=> Pyruvate + CO2 + NADH + H+ (R00214, EC 1.1.1.38). Catalysed by malate dehydrogenase (oxaloacetate-decarboxylating): mae (JDM1_0911).
Formate + Tetrahydrofolate => 10-Formyltetrahydrofolate. Tetrahydrofolate + Formate + ATP <=> ADP + Orthophosphate + 10-Formyltetrahydrofolate (R00943, EC 6.3.4.3). Catalysed by formate--tetrahydrofolate ligase: fhs (JDM1_1495).
10-Formyltetrahydrofolate => 5,10-Methenyltetrahydrofolate. 5,10-Methenyltetrahydrofolate + H2O <=> 10-Formyltetrahydrofolate + H+ (R01655, EC 3.5.4.9). Catalysed by methylenetetrahydrofolate dehydrogenase (NADP+) / methenyltetrahydrofolate cyclohydrolase: folD (JDM1_1340).
5,10-Methenyltetrahydrofolate => 5,10-Methylenetetrahydrofolate. 5,10-Methylenetetrahydrofolate + NADP+ <=> 5,10-Methenyltetrahydrofolate + NADPH (R01220, EC 1.5.1.5). Catalysed by methylenetetrahydrofolate dehydrogenase (NADP+) / methenyltetrahydrofolate cyclohydrolase: folD.
2-Dehydro-3-deoxy-6-phospho-D-gluconate <=> D-Glyceraldehyde 3-phosphate + Pyruvate (R05605, EC 4.1.2.14). Catalysed by 2-dehydro-3-deoxyphosphogluconate aldolase / (4S)-4-hydroxy-2-oxoglutarate aldolase: JDM1_0578.
Oxaloacetate => Phosphoenolpyruvate. ATP + Oxaloacetate <=> ADP + Phosphoenolpyruvate + CO2 (R00341, EC 4.1.1.49). Catalysed by phosphoenolpyruvate carboxykinase (ATP): pck (JDM1_2721).
Dihydrolipoylprotein => Lipoylprotein. Dihydrolipoylprotein + NAD+ <=> Lipoylprotein + NADH + H+ (R03815, EC 1.8.1.4). Catalysed by dihydrolipoyl dehydrogenase: pdhD.
D-Ribose 5-phosphate <=> 5-Phospho-alpha-D-ribose 1-diphosphate. ATP + D-Ribose 5-phosphate <=> AMP + 5-Phospho-alpha-D-ribose 1-diphosphate (R01049, EC 2.7.6.1). Catalysed by ribose-phosphate pyrophosphokinase: prs1 (JDM1_0397), prs2 (JDM1_1814).
Pyruvate => Acetyl-CoA. Pyruvate + CoA + NAD+ <=> Acetyl-CoA + CO2 + NADH + H+ (R00209, EC 1.2.1.104). Catalysed by pyruvate dehydrogenase E1 component subunit alpha: pdhA (JDM1_1805); pyruvate dehydrogenase E1 component subunit beta: pdhB (JDM1_1804); dihydrolipoyl dehydrogenase: pdhD; pyruvate dehydrogenase E2 component (dihydrolipoyllysine-residue acetyltransferase): pdhC (JDM1_1803).
2-Oxoglutarate => Succinyl-CoA. 2-Oxoglutarate + CoA + NAD+ <=> Succinyl-CoA + CO2 + NADH + H+ (R08549, EC 1.2.1.105). Catalysed by dihydrolipoyl dehydrogenase: pdhD.
alpha-D-Glucose 6-phosphate <=> beta-D-Fructose 6-phosphate (R02740, EC 5.3.1.9). Catalysed by glucose-6-phosphate isomerase: pgi.
L-Serine => Ammonia + Pyruvate. L-Serine <=> Pyruvate + Ammonia (R00220, EC 4.3.1.17). Catalysed by L-serine dehydratase: sdhB (JDM1_0408), sdhA (JDM1_0409).
D-Gluconic acid => 6-Phospho-D-gluconate. ATP + D-Gluconic acid <=> ADP + 6-Phospho-D-gluconate (R01737, EC 2.7.1.12). Catalysed by gluconokinase: gntK (JDM1_1058).

Modules complete in this genome
Cysteine biosynthesis, serine => cysteine (M00021)
Glycolysis, core module involving three-carbon compounds (M00002)
Pentose phosphate pathway (Pentose phosphate cycle) (M00004)
PRPP biosynthesis, ribose-5P => PRPP (M00005)
Pentose phosphate pathway, oxidative phase, glucose-6P => ribulose-5P (M00006)
Glycolysis (Embden-Meyerhof pathway), glucose => pyruvate (M00001)
Pentose phosphate pathway, non-oxidative phase, fructose-6P => ribose-5P (M00007)
Phosphate acetyltransferase-acetate kinase pathway, acetyl-CoA => acetate (M00579)
Pyruvate oxidation, pyruvate => acetyl-CoA (M00307)
